Transport, extracellular in Bacteroides sp. D2
Subsystem of Bacteroides sp. D2 (cgj-tang/MAMBO_MCMC_run), a genome-scale metabolic model of Bacteroides sp. D2. It holds 58 reactions and 31 genes.
The model file names no subsystems; reactions are grouped by the subsystem or pathway that their identifiers have in BiGG, VMH, KEGG or MetaCyc, so a group may be only a fragment of its pathway.

- 2-Oxobutanoate [extracellular] + H+ [extracellular] <=> 2-Oxobutanoate [cytosol] + H+ [cytosol]. 2-Oxobutanoate transport via proton symport, reversible, no gene assigned.
- 4-hydroxybenzoate [extracellular] + H+ [extracellular] <=> 4-hydroxybenzoate [cytosol] + H+ [cytosol]. 4-Hydroxybenzoate transport via proton symport, no gene assigned.
- N-acetyl-D-glucosamine [extracellular] + H+ [extracellular] <=> N-acetyl-D-glucosamine [cytosol] + H+ [cytosol]. acgam[c] transport via proton symport, no gene assigned.
- acetate [extracellular] <=> acetate [cytosol]. acetate transporter, no gene assigned.
- Adenosine [extracellular] + H+ [extracellular] <=> Adenosine [cytosol] + H+ [cytosol]. adenosine transport CNT3, encoded by 0000000.0.peg.1213.
- L-alanine [extracellular] + H+ [extracellular] <=> L-alanine [cytosol] + H+ [cytosol]. L-alanine reversible transport via proton symport, no gene assigned.
- L-argininium(1+) [extracellular] + H+ [extracellular] <=> L-argininium(1+) [cytosol] + H+ [cytosol]. L-arganine reversible transport via proton symport, no gene assigned.
- ATP [cytosol] + Biotin [extracellular] + H2O [cytosol] => ADP [cytosol] + Biotin [cytosol] + H+ [cytosol] + phosphate [cytosol]. Biotin transport via ABC system, no gene assigned.
- ATP [cytosol] + Cob(I)alamin [extracellular] + H2O [cytosol] => ADP [cytosol] + Cob(I)alamin [cytosol] + H+ [cytosol] + phosphate [cytosol]. Cob(1)alamin transport via ABC system (EC 3.6.3.33), encoded by 0000000.0.peg.3849 and 0000000.0.peg.3850 and 0000000.0.peg.3853.
- Cadmium [cytosol] + H+ [extracellular] + potassium [extracellular] <=> Cadmium [extracellular] + H+ [cytosol] + potassium [cytosol]. cadmium transport out via antiport, reversible, encoded by 0000000.0.peg.5035.
- ATP [cytosol] + N,N-diacetylchitobiose [extracellular] + H2O [cytosol] => ADP [cytosol] + N,N-diacetylchitobiose [cytosol] + H+ [cytosol] + phosphate [cytosol]. Chitobiose transport via ABC system, no gene assigned.
- CO2 [extracellular] <=> CO2 [cytosol]. CO2 transporter via diffusion, no gene assigned.
- Cytidine [extracellular] + H+ [extracellular] <=> Cytidine [cytosol] + H+ [cytosol]. cytidine transport in via proton symport, reversible, encoded by 0000000.0.peg.1213.
- 2-deoxyadenosine [extracellular] + H+ [extracellular] <=> 2-deoxyadenosine [cytosol] + H+ [cytosol]. deoxyadenosine transport in via proton symport reversible, encoded by 0000000.0.peg.1213.
- Deoxycytidine [extracellular] + H+ [extracellular] <=> Deoxycytidine [cytosol] + H+ [cytosol]. deoxycytidine transport in via proton symport reversible, encoded by 0000000.0.peg.1213.
- laurate [extracellular] <=> laurate [cytosol]. Fatty acid (dodecanoate) transport via facilitated irreversible diffusion, no gene assigned.
- Deoxyguanosine [extracellular] + H+ [extracellular] => Deoxyguanosine [cytosol] + H+ [cytosol]. deoxyguanosine transport in via proton symport, encoded by 0000000.0.peg.1213.
- Deoxyinosine [extracellular] + H+ [extracellular] => Deoxyinosine [cytosol] + H+ [cytosol]. deoxyinosine transport in via proton symport, encoded by 0000000.0.peg.1213.
- Deoxyuridine [extracellular] + H+ [extracellular] => Deoxyuridine [cytosol] + H+ [cytosol]. deoxyuridine transport in via proton symport, encoded by 0000000.0.peg.1213.
- H+ [extracellular] + (R)-lactate [extracellular] <=> H+ [cytosol] + (R)-lactate [cytosol]. D-lactate transport via proton symport, no gene assigned.
- Formate [extracellular] <=> Formate [cytosol]. formate transport via diffusion, no gene assigned.
- glycolaldehyde [extracellular] <=> glycolaldehyde [cytosol]. Glycoaldehydye reversible transport, no gene assigned.
- Glycylleucine + H2O <=> Glycine + L-leucine in the cytosol. hydrolysis of Glycylleucine in the small intestine for cellular uptake (EC 3.4.11.2), encoded by 0000000.0.peg.1480 or 0000000.0.peg.3270 or 0000000.0.peg.4394 or 0000000.0.peg.4871 or 0000000.0.peg.5165.
- Glycylproline + H2O <=> Glycine + L-proline in the cytosol. hydrolysis of Prolylglycine in the small intestine for cellular uptake (EC 3.4.13.18), encoded by 0000000.0.peg.1480 or 0000000.0.peg.3270 or 0000000.0.peg.4394 or 0000000.0.peg.4871 or 0000000.0.peg.5165.
- Sodium [extracellular] + L-proline [extracellular] <=> Sodium [cytosol] + L-proline [cytosol]. proline transporter, encoded by 0000000.0.peg.679.
- Guanosine [extracellular] + H+ [extracellular] <=> Guanosine [cytosol] + H+ [cytosol]. guanosine transport in via proton symport reversible, encoded by 0000000.0.peg.1213.
- H2O [extracellular] <=> H2O [cytosol]. H2O transport via diffusion, no gene assigned.
- Hexadecanoate (n-C16:0) [extracellular] <=> Hexadecanoate (n-C16:0) [cytosol]. fatty acid transport via diffusion, no gene assigned.
- ATP [cytosol] + H2O [cytosol] + Hg2+ [cytosol] => ADP [cytosol] + H+ [cytosol] + Hg2+ [extracellular] + phosphate [cytosol]. Mercury (Hg+2) ABC transporter, encoded by 0000000.0.peg.160 or 0000000.0.peg.4894.
- ATP [cytosol] + H2O [cytosol] + potassium [extracellular] => ADP [cytosol] + H+ [extracellular] + potassium [cytosol] + phosphate [cytosol]. H+/K+ gastric/non-gastric P-ATPase and ABC ATPase (EC 3.6.3.10), encoded by 0000000.0.peg.4150 and 0000000.0.peg.4151 and 0000000.0.peg.4152.
- H+ [extracellular] + Indole [extracellular] <=> H+ [cytosol] + Indole [cytosol]. Indole transport via proton symport, reversible, no gene assigned.
- H+ [extracellular] + Isobutyrate, 2-Methylpropanoate [extracellular] <=> H+ [cytosol] + Isobutyrate, 2-Methylpropanoate [cytosol]. Isobutyrate transport via proton symport, no gene assigned.
- H+ [extracellular] + Isocaproate [extracellular] <=> H+ [cytosol] + Isocaproate [cytosol]. Isocaproate transport via proton symport, no gene assigned.
- H+ [extracellular] + Isovalerate, 3-Methylbutanoate [extracellular] <=> H+ [cytosol] + Isovalerate, 3-Methylbutanoate [cytosol]. Isovalerate transport via proton symport, no gene assigned.
- H+ [extracellular] + (S)-lactate [extracellular] <=> H+ [cytosol] + (S)-lactate [cytosol]. L-lactate reversible transport via proton symport, encoded by 0000000.0.peg.3466.
- ATP [cytosol] + H2O [cytosol] + L-methionyl-L-alanine [extracellular] => ADP [cytosol] + H+ [cytosol] + L-methionyl-L-alanine [cytosol] + phosphate [cytosol]. L-methionyl-L-alanine transport via ABC system, no gene assigned.
- H+ [extracellular] + L-methionine [extracellular] <=> H+ [cytosol] + L-methionine [cytosol]. L-methionine reversible transport via proton symport, no gene assigned.
- H+ [cytosol] + Nicotinate [cytosol] <=> H+ [extracellular] + Nicotinate [extracellular]. Nicotinic acid transport by proton symport reversible, no gene assigned.
- H+ [extracellular] + Sodium [cytosol] <=> H+ [cytosol] + Sodium [extracellular]. sodium proton antiporter (H:NA is 1:1), encoded by 0000000.0.peg.2623 or 0000000.0.peg.2623 or 0000000.0.peg.4077 or 0000000.0.peg.4077.
- Ammonium [extracellular] <=> Ammonium [cytosol]. NH4tb (EC 3.2.1.18), encoded by 0000000.0.peg.4163.
- O2 [extracellular] <=> O2 [cytosol]. o2 transport (diffusion) (EC 3.1.3.5), no gene assigned.
- octadecanoate (n-C18:0) [extracellular] <=> octadecanoate (n-C18:0) [cytosol]. fatty acid transport via diffusion, no gene assigned.
- ATP [cytosol] + H2O [cytosol] + Lead [cytosol] => ADP [cytosol] + H+ [cytosol] + Lead [extracellular] + phosphate [cytosol]. Lead (Pb+2) ABC transporter, encoded by 0000000.0.peg.160 or 0000000.0.peg.4894.
- H+ [extracellular] + phosphate [extracellular] <=> H+ [cytosol] + phosphate [cytosol]. PIt6b (EC 3.2.1.18), encoded by 0000000.0.peg.3673 or 0000000.0.peg.941.
- 3 Sodium [extracellular] + phosphate [extracellular] => 3 Sodium [cytosol] + phosphate [cytosol]. PIt7ir, encoded by 0000000.0.peg.4914.
- H+ [cytosol] + propionate [cytosol] <=> H+ [extracellular] + propionate [extracellular]. Propionate transport via proton symport reversible, no gene assigned.
- H+ [cytosol] + Diphosphate [cytosol] => H+ [extracellular] + Diphosphate [extracellular]. Diphosphate export via proton symport, encoded by 0000000.0.peg.3673 or 0000000.0.peg.941.
- Pyridoxamine [extracellular] <=> Pyridoxamine [cytosol]. pyridoxamine transport via diffusion (EC 4.2.3.12), encoded by 556259.3.peg.1072.
- Pyridoxine [extracellular] <=> Pyridoxine [cytosol]. pyridoxine transport via diffusion (EC 3.4.2.1), encoded by 556259.3.peg.1072.
- Pyridoxal [extracellular] <=> Pyridoxal [cytosol]. Pyridoxal transport (EC 3.4.2.1), encoded by 556259.3.peg.1072.
- H+ [extracellular] + L-Rhamnose [extracellular] <=> H+ [cytosol] + L-Rhamnose [cytosol]. L-rhamnose transport via proton symport, encoded by 0000000.0.peg.2506.
- H+ [extracellular] + Succinate [extracellular] <=> H+ [cytosol] + Succinate [cytosol]. succinate transport via proton symport, no gene assigned.
- H+ [extracellular] + Thymidine [extracellular] <=> H+ [cytosol] + Thymidine [cytosol]. thymidine transport in via proton symport reversible, encoded by 0000000.0.peg.1213.
- tetradecanoate (n-C14:0) [extracellular] <=> tetradecanoate (n-C14:0) [cytosol]. tetradecanoate (transport), no gene assigned.
- Urea [extracellular] <=> Urea [cytosol]. Urea transport via facilitate diffusion (EC 2.7.4.14), encoded by 0000000.0.peg.4045.
- H+ [extracellular] + Uridine [extracellular] <=> H+ [cytosol] + Uridine [cytosol]. uridine transport in via proton symport reversible, encoded by 0000000.0.peg.1213.
- aldehydo-D-xylose [extracellular] <=> aldehydo-D-xylose [cytosol]. D-xylose reversible transport (EC 1.1.1.204), encoded by 0000000.0.peg.3238 or 0000000.0.peg.396 or 0000000.0.peg.416 or 0000000.0.peg.4736.
- Chloride [extracellular] <=> Chloride [cytosol]. Major Facilitator(MFS) TCDB:2.A.1.14.6, encoded by 0000000.0.peg.1537.